Pathway: Carbon metabolism - Pelagerythrobacter marensis
KEGG pathway amx01200
Organism: Pelagerythrobacter marensis (Prokaryotes > Bacteria > Alphaproteobacteria > Pelagerythrobacter)
Genes are placed on KEGG's reference pathway by orthology. The organism may not use every step.
Class: Pathway map

Carbon metabolism is the most basic aspect of life. This map presents an overall view of central carbon metabolism, where the number of carbons is shown for each compound denoted by a circle, excluding a cofactor (CoA, CoM, THF, or THMPT) that is replaced by an asterisk. The map contains carbon utilization pathways of glycolysis (map00010), pentose phosphate pathway (map00030), and citrate cycle (map00020), and six known carbon fixation pathways (map00710 and map00720) as well as some pathways of methane metabolism (map00680). The six carbon fixation pathways are: (1) reductive pentose phosphate cycle (Calvin cycle) in plants and cyanobacteria that perform oxygenic photosynthesis, (2) reductive citrate cycle in photosynthetic green sulfur bacteria and some chemolithoautotrophs, (3) 3-hydroxypropionate bi-cycle in photosynthetic green nonsulfur bacteria, two variants of 4-hydroxybutyrate pathways in Crenarchaeota called (4) hydroxypropionate-hydroxybutyrate cycle and (5) dicarboxylate-hydroxybutyrate cycle, and (6) reductive acetyl-CoA pathway in methanogenic bacteria.

Citrate cycle (TCA cycle, Krebs cycle) (module M00009, complete in this genome)
Step 1: Acetyl-CoA + Oxaloacetate <=> Citrate. Citrate + CoA <=> Acetyl-CoA + H2O + Oxaloacetate (R00351, EC 2.3.3.1). Catalysed by citrate synthase: AM2010_1283.
Step 2: Citrate => Isocitrate. Citrate <=> cis-Aconitate + H2O (R01325, EC 4.2.1.3). Catalysed by aconitate hydratase: AM2010_2676. Then: Isocitrate <=> cis-Aconitate + H2O (R01900, EC 4.2.1.3). Catalysed by aconitate hydratase: AM2010_2676. Alternatively: Citrate <=> Isocitrate (R01324, EC 4.2.1.3). Catalysed by aconitate hydratase: AM2010_2676.
Step 3: Isocitrate => 2-Oxoglutarate. Isocitrate + NADP+ <=> Oxalosuccinate + NADPH + H+ (R01899, EC 1.1.1.42). Catalysed by isocitrate dehydrogenase: AM2010_1182. Then: Oxalosuccinate <=> 2-Oxoglutarate + CO2 (R00268, EC 1.1.1.42). Catalysed by isocitrate dehydrogenase: AM2010_1182. Alternatively: Isocitrate + NADP+ <=> 2-Oxoglutarate + CO2 + NADPH + H+ (R00267, EC 1.1.1.42). Catalysed by isocitrate dehydrogenase: AM2010_1182.
Step 4: 2-Oxoglutarate + Enzyme N6-(lipoyl)lysine => [Dihydrolipoyllysine-residue succinyltransferase] S-succinyldihydrolipoyllysine. 2-Oxoglutarate + Thiamin diphosphate <=> 3-Carboxy-1-hydroxypropyl-ThPP + CO2 (R00621, EC 1.2.4.2). Catalysed by 2-oxoglutarate dehydrogenase E1 component: AM2010_538. Then: 3-Carboxy-1-hydroxypropyl-ThPP + Enzyme N6-(lipoyl)lysine <=> [Dihydrolipoyllysine-residue succinyltransferase] S-succinyldihydrolipoyllysine + Thiamin diphosphate (R03316, EC 1.2.4.2). Catalysed by 2-oxoglutarate dehydrogenase E1 component: AM2010_538. Alternatively: 2-Oxoglutarate + Enzyme N6-(lipoyl)lysine <=> [Dihydrolipoyllysine-residue succinyltransferase] S-succinyldihydrolipoyllysine + CO2 (R01700, EC 1.2.4.2). Catalysed by 2-oxoglutarate dehydrogenase E1 component: AM2010_538.
Step 5: [Dihydrolipoyllysine-residue succinyltransferase] S-succinyldihydrolipoyllysine => Succinyl-CoA + Enzyme N6-(dihydrolipoyl)lysine. Succinyl-CoA + Enzyme N6-(dihydrolipoyl)lysine <=> CoA + [Dihydrolipoyllysine-residue succinyltransferase] S-succinyldihydrolipoyllysine (R02570, EC 2.3.1.61). Catalysed by 2-oxoglutarate dehydrogenase E2 component (dihydrolipoamide succinyltransferase): AM2010_537.
Step 6: Enzyme N6-(dihydrolipoyl)lysine => Enzyme N6-(lipoyl)lysine. Enzyme N6-(dihydrolipoyl)lysine + NAD+ <=> Enzyme N6-(lipoyl)lysine + NADH + H+ (R07618, EC 1.8.1.4). Catalysed by dihydrolipoyl dehydrogenase: AM2010_535, AM2010_925.
Alternative to steps 4-5: 2-Oxoglutarate <=> Succinyl-CoA. 2 Reduced ferredoxin + Succinyl-CoA + CO2 + 2 H+ <=> 2 Oxidized ferredoxin + 2-Oxoglutarate + CoA (R01197, EC 1.2.7.11, 1.2.7.3). Catalysed by 2-oxoglutarate/2-oxoacid ferredoxin oxidoreductase subunit alpha: AM2010_578; 2-oxoglutarate/2-oxoacid ferredoxin oxidoreductase subunit beta: AM2010_579.
Step 7: Succinyl-CoA <=> Succinate. ATP + Succinate + CoA <=> ADP + Orthophosphate + Succinyl-CoA (R00405, EC 6.2.1.5). Catalysed by succinyl-CoA synthetase alpha subunit: AM2010_540; succinyl-CoA synthetase beta subunit: AM2010_2157.
Step 8: Succinate <=> Fumarate. Quinone + Succinate <=> Hydroquinone + Fumarate (R02164, EC 1.3.5.1). Catalysed by succinate dehydrogenase flavoprotein subunit: AM2010_1398; succinate dehydrogenase iron-sulfur subunit: AM2010_1326; succinate dehydrogenase cytochrome b subunit: AM2010_1400; succinate dehydrogenase membrane anchor subunit: AM2010_1399.
Step 9: Fumarate <=> (S)-Malate. (S)-Malate <=> Fumarate + H2O (R01082, EC 4.2.1.2). Catalysed by fumarate hydratase, class I: AM2010_2380; fumarate hydratase, class II: AM2010_1258.
Step 10: (S)-Malate <=> Oxaloacetate. (S)-Malate + NAD+ <=> Oxaloacetate + NADH + H+ (R00342, EC 1.1.1.37). Catalysed by malate dehydrogenase: AM2010_541.

Glycolysis, core module involving three-carbon compounds (module M00002, complete in this genome)
Step 1: Glycerone phosphate <=> D-Glyceraldehyde 3-phosphate. D-Glyceraldehyde 3-phosphate <=> Glycerone phosphate (R01015, EC 5.3.1.1). Catalysed by triosephosphate isomerase (TIM): AM2010_1144.
Step 2: D-Glyceraldehyde 3-phosphate <=> 3-Phospho-D-glyceroyl phosphate. D-Glyceraldehyde 3-phosphate + Orthophosphate + NAD+ <=> 3-Phospho-D-glyceroyl phosphate + NADH + H+ (R01061, EC 1.2.1.12). Catalysed by glyceraldehyde 3-phosphate dehydrogenase (phosphorylating): AM2010_1052.
Step 3: 3-Phospho-D-glyceroyl phosphate <=> 3-Phospho-D-glycerate. ATP + 3-Phospho-D-glycerate <=> ADP + 3-Phospho-D-glyceroyl phosphate (R01512, EC 2.7.2.3). Catalysed by phosphoglycerate kinase: AM2010_1051.
Step 4: 3-Phospho-D-glycerate <=> 2-Phospho-D-glycerate. 2-Phospho-D-glycerate <=> 3-Phospho-D-glycerate (R01518, EC 5.4.2.11). Catalysed by 2,3-bisphosphoglycerate-dependent phosphoglycerate mutase: AM2010_2144.
Step 5: 2-Phospho-D-glycerate <=> Phosphoenolpyruvate. 2-Phospho-D-glycerate <=> Phosphoenolpyruvate + H2O (R00658, EC 4.2.1.11). Catalysed by enolase 1/2/3: AM2010_841.
Step 6: Phosphoenolpyruvate => Pyruvate. ATP + Pyruvate <=> ADP + Phosphoenolpyruvate (R00200, EC 2.7.1.40). Catalysed by pyruvate kinase: AM2010_1975.

Pentose phosphate pathway, non-oxidative phase, fructose-6P => ribose-5P (module M00007, complete in this genome)
Step 1: D-Fructose 6-phosphate + D-Glyceraldehyde 3-phosphate <=> D-Erythrose 4-phosphate + D-Xylulose 5-phosphate (R01067, EC 2.2.1.1). Catalysed by transketolase: AM2010_1053.
Step 2: D-Erythrose 4-phosphate + D-Fructose 6-phosphate <=> Sedoheptulose 7-phosphate + D-Glyceraldehyde 3-phosphate. Sedoheptulose 7-phosphate + D-Glyceraldehyde 3-phosphate <=> D-Erythrose 4-phosphate + D-Fructose 6-phosphate (R08575, EC 2.2.1.2). Catalysed by transaldolase: AM2010_1493.
Step 3: Sedoheptulose 7-phosphate + D-Glyceraldehyde 3-phosphate <=> D-Ribose 5-phosphate + D-Xylulose 5-phosphate (R01641, EC 2.2.1.1). Catalysed by transketolase: AM2010_1053.
Step 4: D-Xylulose 5-phosphate <=> D-Ribulose 5-phosphate. D-Ribulose 5-phosphate <=> D-Xylulose 5-phosphate (R01529, EC 5.1.3.1). Catalysed by ribulose-phosphate 3-epimerase: AM2010_2311.
Step 5: D-Ribulose 5-phosphate <=> D-Ribose 5-phosphate. D-Ribose 5-phosphate <=> D-Ribulose 5-phosphate (R01056, EC 5.3.1.6). Catalysed by ribose 5-phosphate isomerase B: AM2010_828.

Glyoxylate cycle (module M00012, complete in this genome)
Step 1: Acetyl-CoA + Oxaloacetate <=> Citrate. Reaction R00351 (AM2010_1283), as in step 1 of module M00009.
Step 2: Citrate => cis-Aconitate. Reaction R01325 (AM2010_2676), as in step 2 of module M00009.
Step 3: cis-Aconitate => Isocitrate. Reaction R01900 (AM2010_2676), as in step 2 of module M00009.
Step 4: Isocitrate => Glyoxylate. Isocitrate <=> Succinate + Glyoxylate (R00479, EC 4.1.3.1). Catalysed by isocitrate/methylisocitrate lyase: AM2010_1036.
Step 5: Acetyl-CoA + Glyoxylate <=> (S)-Malate. (S)-Malate + CoA <=> Acetyl-CoA + H2O + Glyoxylate (R00472, EC 2.3.3.9). Catalysed by malate synthase: AM2010_1763.
Step 6: (S)-Malate <=> Oxaloacetate. Reaction R00342 (AM2010_541), as in step 10 of module M00009.

Entner-Doudoroff pathway, glucose-6P => glyceraldehyde-3P + pyruvate (module M00008, complete in this genome)
Step 1: beta-D-Glucose 6-phosphate => D-Glucono-1,5-lactone 6-phosphate. beta-D-Glucose 6-phosphate + NADP+ <=> D-Glucono-1,5-lactone 6-phosphate + NADPH + H+ (R02736, EC 1.1.1.363, 1.1.1.49). Catalysed by glucose-6-phosphate 1-dehydrogenase: AM2010_258.
Step 2: D-Glucono-1,5-lactone 6-phosphate => 6-Phospho-D-gluconate. D-Glucono-1,5-lactone 6-phosphate + H2O <=> 6-Phospho-D-gluconate (R02035, EC 3.1.1.31). Catalysed by 6-phosphogluconolactonase: AM2010_150.
Step 3: 6-Phospho-D-gluconate => 2-Dehydro-3-deoxy-6-phospho-D-gluconate. 6-Phospho-D-gluconate <=> 2-Dehydro-3-deoxy-6-phospho-D-gluconate + H2O (R02036, EC 4.2.1.12). Catalysed by phosphogluconate dehydratase: AM2010_257.
Step 4: 2-Dehydro-3-deoxy-6-phospho-D-gluconate <=> D-Glyceraldehyde 3-phosphate + Pyruvate (R05605, EC 4.1.2.14). Catalysed by 2-dehydro-3-deoxyphosphogluconate aldolase / (4S)-4-hydroxy-2-oxoglutarate aldolase: AM2010_256.

Glycine cleavage system (module M00621, complete in this genome)
Step 1: Glycine + Lipoylprotein <=> [Protein]-S8-aminomethyldihydrolipoyllysine + CO2 (R03425, EC 1.4.4.2). Catalysed by glycine cleavage system P protein (glycine dehydrogenase) subunit 1: AM2010_2553; glycine cleavage system P protein (glycine dehydrogenase) subunit 2: AM2010_2554.
Step 2: [Protein]-S8-aminomethyldihydrolipoyllysine + Tetrahydrofolate <=> Dihydrolipoylprotein + 5,10-Methylenetetrahydrofolate + Ammonia (R04125, EC 2.1.2.10). Catalysed by glycine cleavage system T protein (aminomethyltransferase): AM2010_2551.
Step 3: Dihydrolipoylprotein => Lipoylprotein. Dihydrolipoylprotein + NAD+ <=> Lipoylprotein + NADH + H+ (R03815, EC 1.8.1.4). Catalysed by dihydrolipoyl dehydrogenase: AM2010_535, AM2010_925.
Step 4: From the substrate of step 2: Glycine + Tetrahydrofolate => Ammonia + 5,10-Methylenetetrahydrofolate. Glycine + Tetrahydrofolate + NAD+ <=> 5,10-Methylenetetrahydrofolate + Ammonia + CO2 + NADH + H+ (R01221, EC 1.4.1.27). Catalysed by glycine cleavage system P protein (glycine dehydrogenase) subunit 1: AM2010_2553; glycine cleavage system P protein (glycine dehydrogenase) subunit 2: AM2010_2554; dihydrolipoyl dehydrogenase: AM2010_535, AM2010_925; glycine cleavage system T protein (aminomethyltransferase): AM2010_2551; glycine cleavage system H protein: AM2010_2552.

Serine biosynthesis, glycerate-3P => serine (module M00020, complete in this genome)
Step 1: 3-Phospho-D-glycerate => 3-Phosphonooxypyruvate. 3-Phospho-D-glycerate + NAD+ <=> 3-Phosphonooxypyruvate + NADH + H+ (R01513, EC 1.1.1.95). Catalysed by D-3-phosphoglycerate dehydrogenase / 2-oxoglutarate reductase: AM2010_1251.
Step 2: 3-Phosphonooxypyruvate => O-Phospho-L-serine. O-Phospho-L-serine + 2-Oxoglutarate <=> 3-Phosphonooxypyruvate + L-Glutamate (R04173, EC 2.6.1.52). Catalysed by phosphoserine aminotransferase: AM2010_1252.
Step 3: O-Phospho-L-serine => L-Serine. O-Phospho-L-serine + H2O <=> L-Serine + Orthophosphate (R00582, EC 3.1.3.3). Catalysed by phosphoserine phosphatase: AM2010_806.

Propanoyl-CoA metabolism, propanoyl-CoA => succinyl-CoA (module M00741, complete in this genome)
Step 1: Propanoyl-CoA => (S)-Methylmalonyl-CoA. ATP + Propanoyl-CoA + HCO3- <=> ADP + Orthophosphate + (S)-Methylmalonyl-CoA (R01859, EC 6.4.1.3). Catalysed by propionyl-CoA carboxylase alpha subunit: AM2010_1001; propionyl-CoA carboxylase beta subunit: AM2010_1009.
Step 2: (S)-Methylmalonyl-CoA => (R)-Methylmalonyl-CoA. (R)-Methylmalonyl-CoA <=> (S)-Methylmalonyl-CoA (R02765, EC 5.1.99.1). Catalysed by methylmalonyl-CoA/ethylmalonyl-CoA epimerase: AM2010_1008.
Step 3: (R)-Methylmalonyl-CoA <=> Succinyl-CoA (R00833, EC 5.4.99.2). Catalysed by methylmalonyl-CoA mutase: AM2010_1006.

Cysteine biosynthesis, serine => cysteine (module M00021, complete in this genome)
Step 1: L-Serine => O-Acetyl-L-serine. L-Serine + Acetyl-CoA <=> O-Acetyl-L-serine + CoA (R00586, EC 2.3.1.30). Catalysed by serine O-acetyltransferase: AM2010_1513.
Step 2: O-Acetyl-L-serine + Hydrogen sulfide => L-Cysteine. O-Acetyl-L-serine + Hydrogen sulfide <=> L-Cysteine + Acetate (R00897, EC 2.5.1.47). Catalysed by cysteine synthase: AM2010_426, AM2010_874.

CAM (Crassulacean acid metabolism), light (module M00169, complete in this genome)
Step 1: (S)-Malate <=> Pyruvate + CO2. (S)-Malate + NADP+ <=> Pyruvate + CO2 + NADPH + H+ (R00216, EC 1.1.1.40). Catalysed by malate dehydrogenase (oxaloacetate-decarboxylating)(NADP+): AM2010_2021.
Step 2: Pyruvate => Phosphoenolpyruvate. ATP + Pyruvate + Orthophosphate <=> AMP + Phosphoenolpyruvate + Diphosphate (R00206, EC 2.7.9.1). Catalysed by pyruvate, orthophosphate dikinase: AM2010_865.

Reductive pentose phosphate cycle (Calvin cycle) (module M00165, partly present)
Step 1: CO2 + D-Ribulose 1,5-bisphosphate => 3-Phospho-D-glycerate. Reaction R00024. No gene is listed for this step.
Step 2: 3-Phospho-D-glycerate <=> 3-Phospho-D-glyceroyl phosphate. Reaction R01512 (AM2010_1051), as in step 3 of module M00002.
Step 3: 3-Phospho-D-glyceroyl phosphate <=> D-Glyceraldehyde 3-phosphate. Reaction R01061 (AM2010_1052), as in step 2 of module M00002.
Step 4: D-Glyceraldehyde 3-phosphate <=> Glycerone phosphate. Reaction R01015 (AM2010_1144), as in step 1 of module M00002.
Step 5: D-Glyceraldehyde 3-phosphate + Glycerone phosphate <=> D-Fructose 1,6-bisphosphate. D-Fructose 1,6-bisphosphate <=> Glycerone phosphate + D-Glyceraldehyde 3-phosphate (R01068, EC 4.1.2.13). Catalysed by fructose-bisphosphate aldolase, class I: AM2010_1048.
Step 6: D-Fructose 1,6-bisphosphate => D-Fructose 6-phosphate. D-Fructose 1,6-bisphosphate + H2O <=> D-Fructose 6-phosphate + Orthophosphate (R00762, EC 3.1.3.11). Catalysed by fructose-1,6-bisphosphatase II / sedoheptulose-1,7-bisphosphatase: AM2010_2098.
Step 7: D-Fructose 6-phosphate + D-Glyceraldehyde 3-phosphate <=> D-Erythrose 4-phosphate + D-Xylulose 5-phosphate. Reaction R01067 (AM2010_1053), as in step 1 of module M00007.
Step 8: D-Erythrose 4-phosphate + Glycerone phosphate => Sedoheptulose 1,7-bisphosphate. Sedoheptulose 1,7-bisphosphate <=> Glycerone phosphate + D-Erythrose 4-phosphate (R01829, EC 4.1.2.13). Catalysed by fructose-bisphosphate aldolase, class I: AM2010_1048.
Step 9: From the product of step 7: D-Erythrose 4-phosphate + D-Fructose 6-phosphate <=> Sedoheptulose 7-phosphate + D-Glyceraldehyde 3-phosphate. Reaction R08575 (AM2010_1493), as in step 2 of module M00007.
Step 10: From the product of step 8: Sedoheptulose 1,7-bisphosphate => Sedoheptulose 7-phosphate. Sedoheptulose 1,7-bisphosphate + H2O <=> Sedoheptulose 7-phosphate + Orthophosphate (R01845, EC 3.1.3.11, 3.1.3.37). Catalysed by fructose-1,6-bisphosphatase II / sedoheptulose-1,7-bisphosphatase: AM2010_2098.
Step 11: Sedoheptulose 7-phosphate + D-Glyceraldehyde 3-phosphate <=> D-Ribose 5-phosphate + D-Xylulose 5-phosphate. Reaction R01641 (AM2010_1053), as in step 3 of module M00007.
Step 12: D-Ribose 5-phosphate <=> D-Ribulose 5-phosphate. Reaction R01056 (AM2010_828), as in step 5 of module M00007.
Step 13: From the product of step 11: D-Xylulose 5-phosphate <=> D-Ribulose 5-phosphate. Reaction R01529 (AM2010_2311), as in step 4 of module M00007.
Step 14: D-Ribulose 5-phosphate => D-Ribulose 1,5-bisphosphate. Reaction R01523. No gene is listed for this step.

Pentose phosphate pathway (Pentose phosphate cycle) (module M00004, partly present)
Step 1: beta-D-Glucose 6-phosphate => D-Glucono-1,5-lactone 6-phosphate. Reaction R02736 (AM2010_258), as in step 1 of module M00008. Alternatively: beta-D-Glucose 6-phosphate + NAD+ <=> D-Glucono-1,5-lactone 6-phosphate + NADH + H+ (R10907, EC 1.1.1.363). Catalysed by glucose-6-phosphate 1-dehydrogenase: AM2010_258.
Step 2: D-Glucono-1,5-lactone 6-phosphate => 6-Phospho-D-gluconate. Reaction R02035 (AM2010_150), as in step 2 of module M00008.
Step 3: 6-Phospho-D-gluconate => D-Ribulose 5-phosphate. Reaction R01528 or R10221. No gene is listed for this step.
Step 4: D-Ribulose 5-phosphate <=> D-Xylulose 5-phosphate. Reaction R01529 (AM2010_2311), as in step 4 of module M00007.
Step 5: From the product of step 3: D-Ribulose 5-phosphate <=> D-Ribose 5-phosphate. Reaction R01056 (AM2010_828), as in step 5 of module M00007.
Step 6: D-Ribose 5-phosphate + D-Xylulose 5-phosphate <=> Sedoheptulose 7-phosphate + D-Glyceraldehyde 3-phosphate. Reaction R01641 (AM2010_1053), as in step 3 of module M00007.
Step 7: Sedoheptulose 7-phosphate + D-Glyceraldehyde 3-phosphate <=> D-Erythrose 4-phosphate + D-Fructose 6-phosphate. Reaction R08575 (AM2010_1493), as in step 2 of module M00007.
Step 8: D-Erythrose 4-phosphate + D-Xylulose 5-phosphate <=> D-Fructose 6-phosphate + D-Glyceraldehyde 3-phosphate. Reaction R01067 (AM2010_1053), as in step 1 of module M00007.
Step 9: D-Fructose 6-phosphate <=> alpha-D-Glucose 6-phosphate. alpha-D-Glucose 6-phosphate <=> D-Fructose 6-phosphate (R13199, EC 5.3.1.9). Catalysed by glucose-6-phosphate isomerase: AM2010_1015.
Step 10: alpha-D-Glucose 6-phosphate <=> beta-D-Glucose 6-phosphate (R02739, EC 5.3.1.9). Catalysed by glucose-6-phosphate isomerase: AM2010_1015.

Reductive citrate cycle (Arnon-Buchanan cycle) (module M00173, partly present)
Step 1: Acetyl-CoA <=> Pyruvate. 2 Reduced ferredoxin + Acetyl-CoA + CO2 + 2 H+ <=> 2 Oxidized ferredoxin + Pyruvate + CoA (R01196, EC 1.2.7.11). Catalysed by 2-oxoglutarate/2-oxoacid ferredoxin oxidoreductase subunit alpha: AM2010_578; 2-oxoglutarate/2-oxoacid ferredoxin oxidoreductase subunit beta: AM2010_579.
Step 2: Pyruvate => Phosphoenolpyruvate. Reaction R00206 (AM2010_865), as in step 2 of module M00169.
Step 3: Phosphoenolpyruvate => Oxaloacetate. Orthophosphate + Oxaloacetate <=> H2O + Phosphoenolpyruvate + CO2 (R00345, EC 4.1.1.31). Catalysed by phosphoenolpyruvate carboxylase: AM2010_260.
Step 4: Oxaloacetate <=> (S)-Malate. Reaction R00342 (AM2010_541), as in step 10 of module M00009.
Step 5: (S)-Malate <=> Fumarate. Reaction R01082 (AM2010_2380, AM2010_1258), as in step 9 of module M00009.
Step 6: Fumarate <=> Succinate. Reaction R02164 (AM2010_1398, AM2010_1326, AM2010_1400, AM2010_1399), as in step 8 of module M00009.
Step 7: Succinate <=> Succinyl-CoA. Reaction R00405 (AM2010_540, AM2010_2157), as in step 7 of module M00009.
Step 8: Succinyl-CoA <=> 2-Oxoglutarate. Reaction R01197 (AM2010_578, AM2010_579), as in the alternative to steps 4-5 of module M00009.
Step 9: 2-Oxoglutarate <=> Isocitrate. Reaction R00267 (AM2010_1182), as in step 3 of module M00009.
Step 10: Isocitrate => cis-Aconitate. Reaction R01900 (AM2010_2676), as in step 2 of module M00009.
Step 11: cis-Aconitate => Citrate. Reaction R01325 (AM2010_2676), as in step 2 of module M00009.
Step 12: Citrate => (3S)-Citryl-CoA. Reaction R01322. No gene is listed for this step.
Step 13: (3S)-Citryl-CoA => Oxaloacetate + Acetyl-CoA. Reaction R00354. No gene is listed for this step.

Further reactions
Acetyl-CoA => Malonyl-CoA. ATP + Acetyl-CoA + HCO3- <=> ADP + Orthophosphate + Malonyl-CoA (R00742, EC 6.4.1.2). Catalysed by acetyl-CoA carboxylase, biotin carboxylase subunit: AM2010_681; acetyl-CoA carboxylase carboxyl transferase subunit alpha: AM2010_994; acetyl-CoA carboxylase carboxyl transferase subunit beta: AM2010_1208; acetyl-CoA carboxylase biotin carboxyl carrier protein: AM2010_682.
(S)-3-Hydroxybutanoyl-CoA <=> Acetoacetyl-CoA. (S)-3-Hydroxybutanoyl-CoA + NAD+ <=> Acetoacetyl-CoA + NADH + H+ (R01975, EC 1.1.1.35). Catalysed by 3-hydroxyacyl-CoA dehydrogenase: AM2010_1824.
Acetoacetyl-CoA <=> Acetyl-CoA. 2 Acetyl-CoA <=> CoA + Acetoacetyl-CoA (R00238, EC 2.3.1.9). Catalysed by acetyl-CoA C-acetyltransferase: AM2010_1311, AM2010_1618, AM2010_2446, AM2010_2544, AM2010_2586, AM2010_2587, AM2010_2638, AM2010_376.
Acetoacetyl-CoA <=> (R)-3-Hydroxybutanoyl-CoA. (R)-3-Hydroxybutanoyl-CoA + NADP+ <=> Acetoacetyl-CoA + NADPH + H+ (R01977, EC 1.1.1.36). Catalysed by acetoacetyl-CoA reductase: AM2010_2335.
(2S)-Ethylmalonyl-CoA <=> (2R)-Ethylmalonyl-CoA (R09979, EC 5.1.99.1). Catalysed by methylmalonyl-CoA/ethylmalonyl-CoA epimerase: AM2010_1008.
alpha-D-Glucose => alpha-D-Glucose 6-phosphate. ATP + alpha-D-Glucose <=> ADP + alpha-D-Glucose 6-phosphate (R01786, EC 2.7.1.2). Catalysed by glucokinase: AM2010_261.
Hydrogen peroxide => Oxygen. 2 Hydrogen peroxide <=> Oxygen + 2 H2O (R00009, EC 1.11.1.6). Catalysed by catalase: AM2010_298.
Glycine => L-Serine. 5,10-Methylenetetrahydrofolate + Glycine + H2O <=> Tetrahydrofolate + L-Serine (R00945, EC 2.1.2.1). Catalysed by glycine hydroxymethyltransferase: AM2010_827.
Acetate => Acetyl-CoA. ATP + Acetate + CoA <=> AMP + Diphosphate + Acetyl-CoA (R00235, EC 6.2.1.1). Catalysed by acetyl-CoA synthetase: AM2010_859.
10-Formyltetrahydrofolate => 5,10-Methenyltetrahydrofolate. 5,10-Methenyltetrahydrofolate + H2O <=> 10-Formyltetrahydrofolate + H+ (R01655, EC 3.5.4.9). Catalysed by methylenetetrahydrofolate dehydrogenase (NADP+) / methenyltetrahydrofolate cyclohydrolase: AM2010_2441.
5,10-Methenyltetrahydrofolate => 5,10-Methylenetetrahydrofolate. 5,10-Methylenetetrahydrofolate + NADP+ <=> 5,10-Methenyltetrahydrofolate + NADPH (R01220, EC 1.5.1.5). Catalysed by methylenetetrahydrofolate dehydrogenase (NADP+) / methenyltetrahydrofolate cyclohydrolase: AM2010_2441.
5,10-Methylenetetrahydrofolate => 5-Methyltetrahydrofolate. 5-Methyltetrahydrofolate + NAD+ <=> 5,10-Methylenetetrahydrofolate + NADH + H+ (R07168, EC 1.5.1.54). Catalysed by methylenetetrahydrofolate reductase (NADH): AM2010_2547.
3-Oxopropanoate => Acetyl-CoA. 3-Oxopropanoate + CoA + NAD+ <=> Acetyl-CoA + CO2 + NADH + H+ (R00705, EC 1.2.1.18, 1.2.1.27). Catalysed by malonate-semialdehyde dehydrogenase (acetylating) / methylmalonate-semialdehyde dehydrogenase: AM2010_2564.
3-Oxopropanoate => Acetyl-CoA. 3-Oxopropanoate + CoA + NADP+ <=> Acetyl-CoA + CO2 + NADPH + H+ (R00706, EC 1.2.1.18). Catalysed by malonate-semialdehyde dehydrogenase (acetylating) / methylmalonate-semialdehyde dehydrogenase: AM2010_2564.
2-Dehydro-3-deoxy-D-gluconate => 2-Dehydro-3-deoxy-6-phospho-D-gluconate. ATP + 2-Dehydro-3-deoxy-D-gluconate <=> ADP + 2-Dehydro-3-deoxy-6-phospho-D-gluconate (R01541, EC 2.7.1.45). Catalysed by 2-dehydro-3-deoxygluconokinase: AM2010_1732, AM2010_2531.
Oxaloacetate => Phosphoenolpyruvate. ATP + Oxaloacetate <=> ADP + Phosphoenolpyruvate + CO2 (R00341, EC 4.1.1.49). Catalysed by phosphoenolpyruvate carboxykinase (ATP): AM2010_1218.
D-Ribose 5-phosphate <=> 5-Phospho-alpha-D-ribose 1-diphosphate. ATP + D-Ribose 5-phosphate <=> AMP + 5-Phospho-alpha-D-ribose 1-diphosphate (R01049, EC 2.7.6.1). Catalysed by ribose-phosphate pyrophosphokinase: AM2010_2097.
Pyruvate => Acetyl-CoA. Pyruvate + CoA + NAD+ <=> Acetyl-CoA + CO2 + NADH + H+ (R00209, EC 1.2.1.104). Catalysed by pyruvate dehydrogenase E1 component subunit alpha: AM2010_986; pyruvate dehydrogenase E1 component subunit beta: AM2010_985; dihydrolipoyl dehydrogenase: AM2010_535, AM2010_925; pyruvate dehydrogenase E2 component (dihydrolipoyllysine-residue acetyltransferase): AM2010_922.
(S)-3-Hydroxybutanoyl-CoA <=> Acetoacetyl-CoA. (S)-3-Hydroxybutanoyl-CoA + NADP+ <=> Acetoacetyl-CoA + NADPH + H+ (R01976, EC 1.1.1.157). Catalysed by 3-hydroxybutyryl-CoA dehydrogenase: AM2010_2026.
2-Oxoglutarate => Succinyl-CoA. 2-Oxoglutarate + CoA + NAD+ <=> Succinyl-CoA + CO2 + NADH + H+ (R08549, EC 1.2.1.105). Catalysed by 2-oxoglutarate dehydrogenase E1 component: AM2010_538; dihydrolipoyl dehydrogenase: AM2010_535, AM2010_925; 2-oxoglutarate dehydrogenase E2 component (dihydrolipoamide succinyltransferase): AM2010_537.
alpha-D-Glucose 6-phosphate <=> beta-D-Fructose 6-phosphate (R02740, EC 5.3.1.9). Catalysed by glucose-6-phosphate isomerase: AM2010_1015.
L-Serine => Ammonia + Pyruvate. L-Serine <=> Pyruvate + Ammonia (R00220, EC 4.3.1.17, 4.3.1.19). Catalysed by L-serine dehydratase: AM2010_2499; threonine dehydratase: AM2010_404, AM2010_783.
Formaldehyde => Formate. S-Formylglutathione + H2O <=> Formate + Glutathione (R00527, EC 3.1.2.12). Catalysed by S-formylglutathione hydrolase: AM2010_2588.
Formaldehyde => Formate. S-(Hydroxymethyl)glutathione + NAD+ <=> S-Formylglutathione + NADH + H+ (R06983, EC 1.1.1.284). Catalysed by S-(hydroxymethyl)glutathione dehydrogenase / alcohol dehydrogenase: AM2010_192, AM2010_2605.

Modules complete in this genome
Serine biosynthesis, glycerate-3P => serine (M00020)
Cysteine biosynthesis, serine => cysteine (M00021)
Citrate cycle, first carbon oxidation, oxaloacetate => 2-oxoglutarate (M00010)
Citrate cycle, second carbon oxidation, 2-oxoglutarate => oxaloacetate (M00011)
Glyoxylate cycle (M00012)
Glycolysis, core module involving three-carbon compounds (M00002)
PRPP biosynthesis, ribose-5P => PRPP (M00005)
Pentose phosphate pathway, non-oxidative phase, fructose-6P => ribose-5P (M00007)
Entner-Doudoroff pathway, glucose-6P => glyceraldehyde-3P + pyruvate (M00008)
Citrate cycle (TCA cycle, Krebs cycle) (M00009)
Propanoyl-CoA metabolism, propanoyl-CoA => succinyl-CoA (M00741)
Glycine cleavage system (M00621)
CAM (Crassulacean acid metabolism), dark (M00168)
Pyruvate oxidation, pyruvate => acetyl-CoA (M00307)
CAM (Crassulacean acid metabolism), light (M00169)
